Pathway: Biosynthesis of cofactors - Saccharolobus islandicus Y.N.15.51
KEGG pathway sin01240
Organism: Saccharolobus islandicus Y.N.15.51 (Prokaryotes > Archaea > Thermoproteota > Saccharolobus)
Derived from the reference map by orthology, which does not show that the pathway is active here.
Class: Pathway map

[De novo pyrimidine biosynthesis, glutamine (+ PRPP) => UMP (module M00051, complete in this genome)]
1. L-Glutamine => Carbamoyl phosphate. 2 ATP + L-Glutamine + HCO3- + H2O <=> 2 ADP + Orthophosphate + L-Glutamate + Carbamoyl phosphate (R00575, EC 6.3.5.5). Catalysed by carbamoyl-phosphate synthase large subunit: YN1551_1339; carbamoyl-phosphate synthase small subunit: YN1551_1338.
2. Carbamoyl phosphate => N-Carbamoyl-L-aspartate. Carbamoyl phosphate + L-Aspartate <=> Orthophosphate + N-Carbamoyl-L-aspartate (R01397, EC 2.1.3.2). Catalysed by aspartate carbamoyltransferase catalytic subunit: YN1551_1314; aspartate carbamoyltransferase regulatory subunit: YN1551_1313.
3. N-Carbamoyl-L-aspartate => (S)-Dihydroorotate. (S)-Dihydroorotate + H2O <=> N-Carbamoyl-L-aspartate (R01993, EC 3.5.2.3). Catalysed by dihydroorotase: YN1551_1311.
4. (S)-Dihydroorotate => Orotate. (S)-Dihydroorotate + Fumarate <=> Orotate + Succinate (R01867, EC 1.3.98.1). Catalysed by dihydroorotate dehydrogenase (fumarate): YN1551_1310.
5. Orotate + 5-Phospho-alpha-D-ribose 1-diphosphate => Orotidine 5'-phosphate. Orotidine 5'-phosphate + Diphosphate <=> Orotate + 5-Phospho-alpha-D-ribose 1-diphosphate (R01870, EC 2.4.2.10). Catalysed by orotate phosphoribosyltransferase: YN1551_1315.
6. Orotidine 5'-phosphate => UMP. Orotidine 5'-phosphate <=> UMP + CO2 (R00965, EC 4.1.1.23). Catalysed by orotidine-5'-phosphate decarboxylase: YN1551_1316.

[Pyrimidine ribonucleotide biosynthesis, UMP => UDP/UTP,CDP/CTP (module M00052, complete in this genome)]
1. UMP <=> UDP. ATP + UMP <=> ADP + UDP (R00158, EC 2.7.4.22). Catalysed by uridylate kinase: YN1551_1616.
2. UDP <=> UTP. ATP + UDP <=> ADP + UTP (R00156, EC 2.7.4.6). Catalysed by nucleoside-diphosphate kinase: YN1551_0936.
3. UTP => CTP. ATP + UTP + Ammonia <=> ADP + Orthophosphate + CTP (R00571, EC 6.3.4.2). Catalysed by CTP synthase: YN1551_0864. Alternatively: ATP + UTP + L-Glutamine + H2O <=> ADP + Orthophosphate + CTP + L-Glutamate (R00573, EC 6.3.4.2). Catalysed by CTP synthase: YN1551_0864.
4. CTP <=> CDP. ATP + CDP <=> ADP + CTP (R00570, EC 2.7.4.6). Catalysed by nucleoside-diphosphate kinase: YN1551_0936.

[Molybdenum cofactor biosynthesis, GTP => molybdenum cofactor (module M00880, complete in this genome)]
1. GTP => (8S)-3',8-Cyclo-7,8-dihydroguanosine 5'-triphosphate. GTP + S-Adenosyl-L-methionine + Reduced acceptor <=> (8S)-3',8-Cyclo-7,8-dihydroguanosine 5'-triphosphate + 5'-Deoxyadenosine + L-Methionine + Acceptor (R09394, EC 4.1.99.22). Catalysed by GTP 3',8-cyclase: YN1551_1068.
2. (8S)-3',8-Cyclo-7,8-dihydroguanosine 5'-triphosphate => Precursor Z. (8S)-3',8-Cyclo-7,8-dihydroguanosine 5'-triphosphate + H2O <=> Precursor Z + Diphosphate (R11372, EC 4.6.1.17). Catalysed by cyclic pyranopterin monophosphate synthase: YN1551_1475.
3. Precursor Z => Molybdopterin. Precursor Z + 2 Thiocarboxy-[sulfur-carrier protein] <=> Molybdopterin + 2 Sulfur-carrier protein (R09395, EC 2.8.1.12). Catalysed by MoaE-MoaD fusion protein: YN1551_2792.
4. Molybdopterin => Adenylated molybdopterin. ATP + Molybdopterin <=> Diphosphate + Adenylated molybdopterin (R09726, EC 2.7.7.75). Catalysed by molybdopterin adenylyltransferase: YN1551_0693.
5. Adenylated molybdopterin => Molybdoenzyme molybdenum cofactor. Adenylated molybdopterin + Molybdate <=> Molybdoenzyme molybdenum cofactor + AMP + H2O (R09735, EC 2.10.1.1). Catalysed by molybdopterin molybdotransferase: YN1551_1370.

[Adenine ribonucleotide biosynthesis, IMP => ADP,ATP (module M00049, complete in this genome)]
1. IMP => N6-(1,2-Dicarboxyethyl)-AMP. GTP + IMP + L-Aspartate <=> GDP + Orthophosphate + N6-(1,2-Dicarboxyethyl)-AMP (R01135, EC 6.3.4.4). Catalysed by adenylosuccinate synthase: YN1551_0948.
2. N6-(1,2-Dicarboxyethyl)-AMP => AMP. N6-(1,2-Dicarboxyethyl)-AMP <=> Fumarate + AMP (R01083, EC 4.3.2.2). Catalysed by adenylosuccinate lyase: YN1551_0945.
3. AMP => ADP. ATP + AMP <=> 2 ADP (R00127, EC 2.7.4.3). Catalysed by adenylate kinase: YN1551_1404; adenylate kinase: YN1551_1167.
4. ADP => ATP. ATP + NDP <=> ADP + Nucleoside triphosphate (R00331, EC 2.7.4.6). Catalysed by nucleoside-diphosphate kinase: YN1551_0936.

[Cobalamin biosynthesis, anaerobic, uroporphyrinogen III => sirohydrochlorin => cobyrinate a,c-diamide (module M00924, partly present)]
1. Uroporphyrinogen III => Precorrin 2. 2 S-Adenosyl-L-methionine + Uroporphyrinogen III <=> 2 S-Adenosyl-L-homocysteine + Precorrin 2 (R03194, EC 2.1.1.107). Catalysed by uroporphyrin-III C-methyltransferase: YN1551_0338, YN1551_2833.
2. Precorrin 2 => Sirohydrochlorin. Precorrin 2 + NAD+ <=> Sirohydrochlorin + NADH + H+ (R03947, EC 1.3.1.76). Catalysed by precorrin-2 dehydrogenase: YN1551_0840.
3. Sirohydrochlorin => Cobalt-sirohydrochlorin. Sirohydrochlorin + Cobalt ion <=> Cobalt-sirohydrochlorin + 2 H+ (R05807, EC 4.99.1.3). Catalysed by sirohydrochlorin cobaltochelatase: YN1551_1116.
4. Cobalt-sirohydrochlorin => Cobalt-factor III. Cobalt-sirohydrochlorin + S-Adenosyl-L-methionine <=> Cobalt-factor III + S-Adenosyl-L-homocysteine (R05808, EC 2.1.1.151). Catalysed by precorrin-2/cobalt-factor-2 C20-methyltransferase: YN1551_0109.
5. Cobalt-factor III => Cobalt-precorrin 4. S-Adenosyl-L-methionine + Cobalt-factor III + Reduced acceptor <=> S-Adenosyl-L-homocysteine + Cobalt-precorrin 4 + Acceptor (R11580, EC 2.1.1.272). Catalysed by precorrin-3B C17-methyltransferase / cobalt-factor III methyltransferase: YN1551_0112.
6. Cobalt-precorrin 4 => Cobalt-precorrin 5A. Cobalt-precorrin 4 + S-Adenosyl-L-methionine <=> Cobalt-precorrin 5A + S-Adenosyl-L-homocysteine (R05810, EC 2.1.1.271). Catalysed by precorrin-4/cobalt-precorrin-4 C11-methyltransferase: YN1551_0108.
7. Cobalt-precorrin 5A => Cobalt-precorrin 5B. Cobalt-precorrin 5A + H2O <=> Cobalt-precorrin 5B + Acetaldehyde (R07772, EC 3.7.1.12). Catalysed by cobalt-precorrin 5A hydrolase: YN1551_0107, YN1551_0798.
8. Cobalt-precorrin 5B => Cobalt-precorrin 6. Cobalt-precorrin 5B + S-Adenosyl-L-methionine <=> Cobalt-precorrin 6 + S-Adenosyl-L-homocysteine (R07773, EC 2.1.1.195). Catalysed by cobalt-precorrin-5B (C1)-methyltransferase: YN1551_0111.
9. Cobalt-precorrin 6 => Cobalt-dihydro-precorrin 6. Reaction R05812. No gene is listed for this step.
10. Cobalt-dihydro-precorrin 6 => Cobalt-precorrin 7. Cobalt-dihydro-precorrin 6 + S-Adenosyl-L-methionine <=> Cobalt-precorrin 7 + S-Adenosyl-L-homocysteine + CO2 (R07774, EC 2.1.1.196). Catalysed by cobalt-precorrin-6B (C15)-methyltransferase: YN1551_0110.
11. Cobalt-precorrin 7 => Cobalt-precorrin 8. Cobalt-precorrin 7 + S-Adenosyl-L-methionine <=> Cobalt-precorrin 8 + S-Adenosyl-L-homocysteine (R07775, EC 2.1.1.289). Catalysed by cobalt-precorrin-7 (C5)-methyltransferase: YN1551_0106.
12. Cobalt-precorrin 8 <=> Cobyrinate (R05814, EC 5.4.99.60). Catalysed by precorrin-8X/cobalt-precorrin-8 methylmutase: YN1551_0113.
13. Cobyrinate => Cob(II)yrinate a,c diamide. Cobyrinate + 2 L-Glutamine + 2 ATP + 2 H2O <=> Cob(II)yrinate a,c diamide + 2 L-Glutamate + 2 ADP + 2 Orthophosphate (R05815, EC 6.3.5.11). Catalysed by cobyrinic acid a,c-diamide synthase: YN1551_1111.

[Siroheme biosynthesis, glutamyl-tRNA => siroheme (module M00846, partly present)]
1. L-Glutamyl-tRNA(Glu) => (S)-4-Amino-5-oxopentanoate. L-Glutamyl-tRNA(Glu) + NADPH + H+ <=> (S)-4-Amino-5-oxopentanoate + tRNA(Glu) + NADP+ (R04109, EC 1.2.1.70). Catalysed by glutamyl-tRNA reductase: YN1551_0841.
2. (S)-4-Amino-5-oxopentanoate => 5-Aminolevulinate. 5-Aminolevulinate <=> (S)-4-Amino-5-oxopentanoate (R02272, EC 5.4.3.8). Catalysed by glutamate-1-semialdehyde 2,1-aminomutase: YN1551_0843.
3. 5-Aminolevulinate => Porphobilinogen. 2 5-Aminolevulinate <=> Porphobilinogen + 2 H2O (R00036, EC 4.2.1.24). Catalysed by porphobilinogen synthase: YN1551_0842.
4. Porphobilinogen => Hydroxymethylbilane. 4 Porphobilinogen + H2O <=> Hydroxymethylbilane + 4 Ammonia (R00084, EC 2.5.1.61). Catalysed by hydroxymethylbilane synthase: YN1551_0844.
5. Hydroxymethylbilane => Uroporphyrinogen III. Hydroxymethylbilane <=> Uroporphyrinogen III + H2O (R03165, EC 4.2.1.75). Catalysed by uroporphyrinogen-III synthase: YN1551_0845.
6. Uroporphyrinogen III => Precorrin 2. Reaction R03194 (YN1551_0338, YN1551_2833), as in step 1 of module M00924.
7. Precorrin 2 => Sirohydrochlorin. Reaction R03947 (YN1551_0840), as in step 2 of module M00924.
8. Sirohydrochlorin => Siroheme. Reaction R02864. No gene is listed for this step.

[Cobalamin biosynthesis, aerobic, uroporphyrinogen III => precorrin 2 => cobyrinate a,c-diamide (module M00925, partly present)]
1. Uroporphyrinogen III => Precorrin 2. Reaction R03194 (YN1551_0338, YN1551_2833), as in step 1 of module M00924.
2. Precorrin 2 => Precorrin 3A. S-Adenosyl-L-methionine + Precorrin 2 <=> S-Adenosyl-L-homocysteine + Precorrin 3A + H+ (R03948, EC 2.1.1.130). Catalysed by precorrin-2/cobalt-factor-2 C20-methyltransferase: YN1551_0109.
3. Precorrin 3A => Precorrin 3B. Reaction R05217. No gene is listed for this step.
4. Precorrin 3B => Precorrin 4. S-Adenosyl-L-methionine + Precorrin 3B <=> S-Adenosyl-L-homocysteine + Precorrin 4 (R05180, EC 2.1.1.131). Catalysed by precorrin-3B C17-methyltransferase / cobalt-factor III methyltransferase: YN1551_0112.
5. Precorrin 4 => Precorrin 5. S-Adenosyl-L-methionine + Precorrin 4 <=> S-Adenosyl-L-homocysteine + Precorrin 5 (R05181, EC 2.1.1.133). Catalysed by precorrin-4/cobalt-precorrin-4 C11-methyltransferase: YN1551_0108.
6. Precorrin 5 => Precorrin 6X. Reaction R05219. No gene is listed for this step.
7. Precorrin 6X => Precorrin 6Y. Reaction R05150. No gene is listed for this step.
8. Precorrin 6Y => Precorrin 8X. Reaction R05149. No gene is listed for this step.
9. Precorrin 8X <=> Hydrogenobyrinate (R05177, EC 5.4.99.61). Catalysed by precorrin-8X/cobalt-precorrin-8 methylmutase: YN1551_0113.
10. Hydrogenobyrinate => Hydrogenobyrinate a,c diamide. Hydrogenobyrinate + 2 L-Glutamine + 2 ATP + 2 H2O <=> Hydrogenobyrinate a,c diamide + 2 Orthophosphate + 2 L-Glutamate + 2 ADP (R05224, EC 6.3.5.9). Catalysed by cobyrinic acid a,c-diamide synthase: YN1551_1111.
11. Hydrogenobyrinate a,c diamide => Cob(II)yrinate a,c diamide. Reaction R05227. No gene is listed for this step.

[Cobalamin biosynthesis, cobyrinate a,c-diamide => cobalamin (module M00122, partly present)]
1. Cob(II)yrinate a,c diamide => Adenosyl cobyrinate a,c diamide. 2 ATP + 2 Cob(II)yrinate a,c diamide + [Reduced NADPH---hemoprotein reductase] <=> 2 Triphosphate + 2 Adenosyl cobyrinate a,c diamide + [Oxidized NADPH---hemoprotein reductase] (R12184, EC 2.5.1.17). Catalysed by cob(I)alamin adenosyltransferase: YN1551_1082, YN1551_1289.
2. Adenosyl cobyrinate a,c diamide => Adenosyl cobyrinate hexaamide. Adenosyl cobyrinate a,c diamide + 4 L-Glutamine + 4 ATP + 4 H2O <=> Adenosyl cobyrinate hexaamide + 4 L-Glutamate + 4 Orthophosphate + 4 ADP (R05225, EC 6.3.5.10). Catalysed by adenosylcobyric acid synthase: YN1551_0656.
3. Adenosyl cobyrinate hexaamide => Adenosyl cobinamide. ATP + Adenosyl cobyrinate hexaamide + (R)-1-Aminopropan-2-ol <=> ADP + Orthophosphate + Adenosyl cobinamide (R07302, EC 6.3.1.10). Catalysed by adenosylcobinamide-phosphate synthase: YN1551_0658.
4. Adenosyl cobinamide => Adenosyl cobinamide phosphate. Reaction R05221 or R06558. No gene is listed for this step.
- Alternative to steps 3-4: Adenosyl cobyrinate hexaamide => Adenosyl cobinamide phosphate. Adenosyl cobyrinate hexaamide + D-1-Aminopropan-2-ol O-phosphate + ATP <=> Adenosyl cobinamide phosphate + ADP + Orthophosphate (R06529, EC 6.3.1.10). Catalysed by adenosylcobinamide-phosphate synthase: YN1551_0658.
5. Adenosyl cobinamide phosphate => Adenosine-GDP-cobinamide. Reaction R05222. No gene is listed for this step.
6. New starting compound: Dimethylbenzimidazole => N1-(5-Phospho-alpha-D-ribosyl)-5,6-dimethylbenzimidazole. Reaction R04148. No gene is listed for this step.
7. N1-(5-Phospho-alpha-D-ribosyl)-5,6-dimethylbenzimidazole => alpha-Ribazole. Reaction R04594. No gene is listed for this step.
8. Adenosine-GDP-cobinamide + alpha-Ribazole => Cobamide coenzyme. Cobamide coenzyme + GMP <=> Adenosine-GDP-cobinamide + alpha-Ribazole (R05223, EC 2.7.8.26). Catalysed by adenosylcobinamide-GDP ribazoletransferase: YN1551_0657.

[Riboflavin biosynthesis, fungi, GTP => riboflavin/FMN/FAD (module M00911, partly present)]
1. GTP => 2,5-Diamino-6-(5-phospho-D-ribosylamino)pyrimidin-4(3H)-one. Reaction R00425. No gene is listed for this step.
2. 2,5-Diamino-6-(5-phospho-D-ribosylamino)pyrimidin-4(3H)-one => 2,5-Diamino-6-(5-phospho-D-ribitylamino)pyrimidin-4(3H)-one. 2,5-Diamino-6-(5-phospho-D-ribosylamino)pyrimidin-4(3H)-one + NADH + H+ <=> 2,5-Diamino-6-(5-phospho-D-ribitylamino)pyrimidin-4(3H)-one + NAD+ (R09375, EC 1.1.1.302). Catalysed by 2,5-diamino-6-(ribosylamino)-4(3H)-pyrimidinone 5'-phosphate reductase: YN1551_2620. Alternatively: 2,5-Diamino-6-(5-phospho-D-ribosylamino)pyrimidin-4(3H)-one + NADPH + H+ <=> 2,5-Diamino-6-(5-phospho-D-ribitylamino)pyrimidin-4(3H)-one + NADP+ (R09376, EC 1.1.1.302). Catalysed by 2,5-diamino-6-(ribosylamino)-4(3H)-pyrimidinone 5'-phosphate reductase: YN1551_2620.
3. 2,5-Diamino-6-(5-phospho-D-ribitylamino)pyrimidin-4(3H)-one => 5-Amino-6-(5'-phospho-D-ribitylamino)uracil. Reaction R09377. No gene is listed for this step.
4. 5-Amino-6-(5'-phospho-D-ribitylamino)uracil => 5-Amino-6-(1-D-ribitylamino)uracil. Reaction R07280. No gene is listed for this step.
5. New starting compound: D-Ribulose 5-phosphate => L-3,4-Dihydroxybutan-2-one 4-phosphate. D-Ribulose 5-phosphate <=> L-3,4-Dihydroxybutan-2-one 4-phosphate + Formate (R07281, EC 4.1.99.12). Catalysed by 3,4-dihydroxy 2-butanone 4-phosphate synthase: YN1551_1109.
6. 5-Amino-6-(1-D-ribitylamino)uracil + L-3,4-Dihydroxybutan-2-one 4-phosphate => 6,7-Dimethyl-8-(D-ribityl)lumazine. 5-Amino-6-(1-D-ribitylamino)uracil + L-3,4-Dihydroxybutan-2-one 4-phosphate <=> 6,7-Dimethyl-8-(D-ribityl)lumazine + 2 H2O + Orthophosphate (R04457, EC 2.5.1.78). Catalysed by 6,7-dimethyl-8-ribityllumazine synthase: YN1551_1107.
7. 6,7-Dimethyl-8-(D-ribityl)lumazine => Riboflavin. 2 6,7-Dimethyl-8-(D-ribityl)lumazine <=> Riboflavin + 5-Amino-6-(1-D-ribitylamino)uracil (R00066, EC 2.5.1.9). Catalysed by riboflavin synthase: YN1551_1108.
8. Riboflavin => FMN. Reaction R00549. No gene is listed for this step.
9. FMN => FAD. Reaction R00161. No gene is listed for this step.

[Coenzyme A biosynthesis, archaea, 2-oxoisovalerate => 4-phosphopantoate => CoA (module M00914, partly present)]
1. 3-Methyl-2-oxobutanoic acid => 2-Dehydropantoate. 5,10-Methylenetetrahydrofolate + 3-Methyl-2-oxobutanoic acid + H2O <=> Tetrahydrofolate + 2-Dehydropantoate (R01226, EC 2.1.2.11). Catalysed by 3-methyl-2-oxobutanoate hydroxymethyltransferase: YN1551_2797.
2. 2-Dehydropantoate => (R)-Pantoate. Reaction R02472. No gene is listed for this step.
3. (R)-Pantoate => (R)-4-Phosphopantoate. ATP + (R)-Pantoate <=> ADP + (R)-4-Phosphopantoate (R09378, EC 2.7.1.169). Catalysed by pantoate kinase: YN1551_2795.
4. (R)-4-Phosphopantoate => D-4'-Phosphopantothenate. ATP + (R)-4-Phosphopantoate + beta-Alanine <=> AMP + Diphosphate + D-4'-Phosphopantothenate (R09379, EC 6.3.2.36). Catalysed by 4-phosphopantoate---beta-alanine ligase: YN1551_2796.
5. D-4'-Phosphopantothenate => (R)-4'-Phosphopantothenoyl-L-cysteine. CTP + D-4'-Phosphopantothenate + L-Cysteine <=> CMP + Diphosphate + (R)-4'-Phosphopantothenoyl-L-cysteine (R04231, EC 6.3.2.5). Catalysed by phosphopantothenoylcysteine decarboxylase / phosphopantothenate---cysteine ligase: YN1551_0918.
6. (R)-4'-Phosphopantothenoyl-L-cysteine => Pantetheine 4'-phosphate. (R)-4'-Phosphopantothenoyl-L-cysteine <=> Pantetheine 4'-phosphate + CO2 (R03269, EC 4.1.1.36). Catalysed by phosphopantothenoylcysteine decarboxylase / phosphopantothenate---cysteine ligase: YN1551_0918.
7. Pantetheine 4'-phosphate => Dephospho-CoA. Reaction R03035. No gene is listed for this step.
8. Dephospho-CoA => CoA. GTP + Dephospho-CoA <=> GDP + CoA (R12608, EC 2.7.1.237). Catalysed by GTP-dependent dephospho-CoA kinase: YN1551_1122.

[NAD biosynthesis, aspartate => quinolinate => NAD (module M00115, partly present)]
1. L-Aspartate => Iminoaspartate. L-Aspartate + Oxygen <=> Iminoaspartate + Hydrogen peroxide (R00481, EC 1.4.3.16). Catalysed by L-aspartate oxidase: YN1551_1635.
2. Iminoaspartate => Quinolinate. Quinolinate + 2 H2O + Orthophosphate <=> Iminoaspartate + Glycerone phosphate (R04292, EC 2.5.1.72). Catalysed by quinolinate synthase: YN1551_1636.
3. Quinolinate => Nicotinate D-ribonucleotide. Nicotinate D-ribonucleotide + Diphosphate + CO2 <=> Quinolinate + 5-Phospho-alpha-D-ribose 1-diphosphate (R03348, EC 2.4.2.19). Catalysed by nicotinate-nucleotide pyrophosphorylase (carboxylating): YN1551_1634.
4. Nicotinate D-ribonucleotide => Deamino-NAD+. Reaction R03005. No gene is listed for this step.
5. Deamino-NAD+ => NAD+. ATP + Deamino-NAD+ + Ammonia <=> AMP + Diphosphate + NAD+ (R00189, EC 6.3.1.5). Catalysed by NAD+ synthase: YN1551_3159.

[Thiamine biosynthesis, archaea, AIR (+ NAD+) => TMP/TPP (module M00896, partly present)]
1. Glycine + NAD+ => ADP-5-ethyl-4-methylthiazole-2-carboxylate. NAD+ + Glycine + Hydrogen sulfide <=> Nicotinamide + ADP-5-ethyl-4-methylthiazole-2-carboxylate + 3 H2O (R12026, EC 2.4.2.59). Catalysed by sulfide-dependent adenosine diphosphate thiazole synthase: YN1551_1140.
2. ADP-5-ethyl-4-methylthiazole-2-carboxylate => 2-(2-Carboxy-4-methylthiazol-5-yl)ethyl phosphate. Reaction R10711. No gene is listed for this step.
3. New starting compound: Aminoimidazole ribotide => 4-Amino-2-methyl-5-(phosphooxymethyl)pyrimidine. Reaction R03472. No gene is listed for this step.
4. 4-Amino-2-methyl-5-(phosphooxymethyl)pyrimidine => 4-Amino-5-hydroxymethyl-2-methylpyrimidine diphosphate. ATP + 4-Amino-2-methyl-5-(phosphooxymethyl)pyrimidine <=> ADP + 4-Amino-5-hydroxymethyl-2-methylpyrimidine diphosphate (R04509, EC 2.7.4.7). Catalysed by hydroxymethylpyrimidine kinase / phosphomethylpyrimidine kinase / thiamine-phosphate diphosphorylase: YN1551_2791.
5. 4-Amino-5-hydroxymethyl-2-methylpyrimidine diphosphate + 2-(2-Carboxy-4-methylthiazol-5-yl)ethyl phosphate => Thiamin monophosphate. 4-Amino-5-hydroxymethyl-2-methylpyrimidine diphosphate + 2-(2-Carboxy-4-methylthiazol-5-yl)ethyl phosphate <=> Thiamin monophosphate + Diphosphate + CO2 (R10712, EC 2.5.1.3). Catalysed by hydroxymethylpyrimidine kinase / phosphomethylpyrimidine kinase / thiamine-phosphate diphosphorylase: YN1551_2791; thiamine-phosphate diphosphorylase: YN1551_0714.
6. Thiamin monophosphate => Thiamin diphosphate. ATP + Thiamin monophosphate <=> ADP + Thiamin diphosphate (R00617, EC 2.7.4.16). Catalysed by thiamine-monophosphate kinase: YN1551_0944.

[Heme biosynthesis, archaea, siroheme => heme (module M00847, partly present)]
1. Siroheme => 12,18-Didecarboxysiroheme. Reaction R12000. No gene is listed for this step.
2. 12,18-Didecarboxysiroheme <=> Fe-coproporphyrin III (R12001). Catalysed by Fe-coproporphyrin III synthase: YN1551_1848.
3. Fe-coproporphyrin III => Heme. Fe-coproporphyrin III + 2 S-Adenosyl-L-methionine <=> Heme + 2 CO2 + 2 5'-Deoxyadenosine + 2 L-Methionine (R12002, EC 1.3.98.6). Catalysed by AdoMet-dependent heme synthase: YN1551_1849.

[Lipoic acid biosynthesis, plants and bacteria, octanoyl-ACP => dihydrolipoyl-E2/H (module M00881, partly present)]
1. Octanoyl-[acp] => [Lipoyl-carrier protein E2]-N6-octanoyl-L-lysine. Reaction R12427. No gene is listed for this step.
2. [Lipoyl-carrier protein E2]-N6-octanoyl-L-lysine => Enzyme N6-(dihydrolipoyl)lysine. [Lipoyl-carrier protein E2]-N6-octanoyl-L-lysine + [Fe-S] cluster scaffold protein carrying a [4Fe-4S]2+ cluster + 2 S-Adenosyl-L-methionine + 2 Reduced [2Fe-2S] ferredoxin + 8 H+ <=> Enzyme N6-(dihydrolipoyl)lysine + [Fe-S] cluster scaffold protein + 2 Hydrogen sulfide + 4 Fe2+ + 2 L-Methionine + 2 5'-Deoxyadenosine + 2 Oxidized [2Fe-2S] ferredoxin (R12423, EC 2.8.1.8). Catalysed by lipoyl synthase: YN1551_0568.
3. From the substrate of step 1: Octanoyl-[acp] => [Glycine cleavage system H]-N6-octanoyl-L-lysine. Reaction R12428. No gene is listed for this step.
4. [Glycine cleavage system H]-N6-octanoyl-L-lysine => Dihydrolipoylprotein. [Glycine cleavage system H]-N6-octanoyl-L-lysine + [Fe-S] cluster scaffold protein carrying a [4Fe-4S]2+ cluster + 2 S-Adenosyl-L-methionine + 2 Reduced [2Fe-2S] ferredoxin + 8 H+ <=> Dihydrolipoylprotein + [Fe-S] cluster scaffold protein + 2 Hydrogen sulfide + 4 Fe2+ + 2 L-Methionine + 2 5'-Deoxyadenosine + 2 Oxidized [2Fe-2S] ferredoxin (R12424, EC 2.8.1.8). Catalysed by lipoyl synthase: YN1551_0568.

[Further reactions]
- L-Glutamate => L-Glutamyl-tRNA(Glu). tRNA(Glu) + L-Glutamate + ATP <=> L-Glutamyl-tRNA(Glu) + Diphosphate + AMP (R05578, EC 6.1.1.17). Catalysed by glutamyl-tRNA synthetase: YN1551_0762.
- 3-Ketoglutaryl-[acp] methyl ester => 3-Hydroxyglutaryl-[acp] methyl ester. 3-Ketoglutaryl-[acp] methyl ester + NADPH + H+ <=> 3-Hydroxyglutaryl-[acp] methyl ester + NADP+ (R10116, EC 1.1.1.100). Catalysed by 3-oxoacyl-[acyl-carrier protein] reductase: YN1551_0086, YN1551_0100, YN1551_1614, YN1551_2899.
- 3-Ketopimeloyl-[acp] methyl ester => 3-Hydroxypimeloyl-[acp] methyl ester. 3-Ketopimeloyl-[acp] methyl ester + NADPH + H+ <=> 3-Hydroxypimeloyl-[acp] methyl ester + NADP+ (R10120, EC 1.1.1.100). Catalysed by 3-oxoacyl-[acyl-carrier protein] reductase: YN1551_0086, YN1551_0100, YN1551_1614, YN1551_2899.
- Adenylyl-[sulfur-carrier protein] => Thiocarboxy-[sulfur-carrier protein]. [Enzyme]-S-sulfanylcysteine + Adenylyl-[sulfur-carrier protein] + Reduced acceptor <=> AMP + Thiocarboxy-[sulfur-carrier protein] + [Enzyme]-cysteine + Acceptor (R07461, EC 2.8.1.4). Catalysed by tRNA uracil 4-sulfurtransferase: YN1551_1039.
- Demethylmenaquinol => Menaquinol. Demethylmenaquinol + S-Adenosyl-L-methionine <=> Menaquinol + S-Adenosyl-L-homocysteine (R09736, EC 2.1.1.163). Catalysed by demethylmenaquinone methyltransferase / 2-methoxy-6-polyprenyl-1,4-benzoquinol methylase: YN1551_1938.
- 4-Hydroxybenzoate + all-trans-Polyprenyl diphosphate => 4-Hydroxy-3-polyprenylbenzoate. all-trans-Polyprenyl diphosphate + 4-Hydroxybenzoate <=> 4-Hydroxy-3-polyprenylbenzoate + Diphosphate (R05000, EC 2.5.1.39). Catalysed by 4-hydroxybenzoate polyprenyltransferase: YN1551_0794.
- 4-Hydroxy-3-polyprenylbenzoate => 2-Polyprenylphenol. 2-Polyprenylphenol + CO2 <=> 4-Hydroxy-3-polyprenylbenzoate (R04985, EC 4.1.1.98). Catalysed by 4-hydroxy-3-polyprenylbenzoate decarboxylase: YN1551_1524; flavin prenyltransferase: YN1551_1142.
- 2-Methoxy-6-all-trans-polyprenyl-1,4-benzoquinol => 5-Methoxy-2-methyl-3-(all-trans-polyprenyl)benzene-1,4-diol. S-Adenosyl-L-methionine + 2-Methoxy-6-all-trans-polyprenyl-1,4-benzoquinol <=> S-Adenosyl-L-homocysteine + 5-Methoxy-2-methyl-3-(all-trans-polyprenyl)benzene-1,4-diol (R09737, EC 2.1.1.201). Catalysed by demethylmenaquinone methyltransferase / 2-methoxy-6-polyprenyl-1,4-benzoquinol methylase: YN1551_1938.
- D-Mannose 1-phosphate => GDP-mannose. GTP + D-Mannose 1-phosphate <=> Diphosphate + GDP-mannose (R00885, EC 2.7.7.13). Catalysed by mannose-1-phosphate guanylyltransferase: YN1551_1024.
- D-Glucose 1-phosphate => UDP-glucose. UTP + D-Glucose 1-phosphate <=> Diphosphate + UDP-glucose (R00289, EC 2.7.7.9). Catalysed by UTP--glucose-1-phosphate uridylyltransferase: YN1551_2333, YN1551_2406.
- UDP-glucose => UDP-glucuronate. UDP-glucose + H2O + 2 NAD+ <=> UDP-glucuronate + 2 NADH + 2 H+ (R00286, EC 1.1.1.22). Catalysed by UDPglucose 6-dehydrogenase: YN1551_2332, YN1551_2405.
- beta-D-Glucuronoside => D-Glucuronate. H2O + beta-D-Glucuronoside <=> D-Glucuronate + Alcohol (R01478, EC 3.2.1.31). Catalysed by beta-glucuronidase: YN1551_0450.
- Tetrahydrofolate => 5,10-Methylenetetrahydrofolate. 5,10-Methylenetetrahydrofolate + Glycine + H2O <=> Tetrahydrofolate + L-Serine (R00945, EC 2.1.2.1). Catalysed by glycine hydroxymethyltransferase: YN1551_1249.
- D-Ribose 5-phosphate + D-Glyceraldehyde 3-phosphate + L-Glutamine => Pyridoxal phosphate. D-Ribose 5-phosphate + D-Glyceraldehyde 3-phosphate + L-Glutamine <=> Pyridoxal phosphate + L-Glutamate + 3 H2O + Orthophosphate (R10089, EC 4.3.3.6). Catalysed by pyridoxal 5'-phosphate synthase pdxS subunit: YN1551_1273; pyridoxal 5'-phosphate synthase pdxT subunit: YN1551_1274.
- Phylloquinone => Phylloquinol. Phylloquinone + NADH + H+ <=> Phylloquinol + NAD+ (R03816, EC 1.6.5.2). Catalysed by NAD(P)H dehydrogenase (quinone): YN1551_0565.
- Heme => Heme O. Heme + H2O + trans,trans-Farnesyl diphosphate <=> Heme O + Diphosphate (R07411, EC 2.5.1.141). Catalysed by heme o synthase: YN1551_1352.
- GTP => 7,8-Dihydroneopterin 3'-triphosphate. GTP + H2O <=> 7,8-Dihydroneopterin 3'-triphosphate + Formate (R00424, EC 3.5.4.16). Catalysed by GTP cyclohydrolase IA: YN1551_1070.
- 4-Methyl-5-(2-phosphooxyethyl)thiazole + 4-Amino-5-hydroxymethyl-2-methylpyrimidine diphosphate => Thiamin monophosphate. 4-Amino-5-hydroxymethyl-2-methylpyrimidine diphosphate + 4-Methyl-5-(2-phosphooxyethyl)thiazole <=> Diphosphate + Thiamin monophosphate (R03223, EC 2.5.1.3). Catalysed by hydroxymethylpyrimidine kinase / phosphomethylpyrimidine kinase / thiamine-phosphate diphosphorylase: YN1551_2791; thiamine-phosphate diphosphorylase: YN1551_0714.
- Menaquinone => Menaquinol. Menaquinone + H+ + NADH <=> Menaquinol + NAD+ (R02964, EC 1.6.5.2). Catalysed by NAD(P)H dehydrogenase (quinone): YN1551_0565.
- NAD+ => NADP+. ATP + NAD+ <=> ADP + NADP+ (R00104, EC 2.7.1.23). Catalysed by NAD+ kinase: YN1551_0035.
- Thiamine => 5-(2-Hydroxyethyl)-4-methylthiazole + 4-Amino-5-hydroxymethyl-2-methylpyrimidine. Thiamine + H2O <=> 4-Amino-5-hydroxymethyl-2-methylpyrimidine + 5-(2-Hydroxyethyl)-4-methylthiazole + H+ (R02133, EC 3.5.99.2). Catalysed by thiaminase (transcriptional activator TenA): YN1551_0023, YN1551_3080.
- 4-Amino-5-hydroxymethyl-2-methylpyrimidine => 4-Amino-2-methyl-5-(phosphooxymethyl)pyrimidine. ATP + 4-Amino-5-hydroxymethyl-2-methylpyrimidine <=> ADP + 4-Amino-2-methyl-5-(phosphooxymethyl)pyrimidine (R03471, EC 2.7.1.49). Catalysed by hydroxymethylpyrimidine kinase / phosphomethylpyrimidine kinase / thiamine-phosphate diphosphorylase: YN1551_2791.
- Enzyme N6-(dihydrolipoyl)lysine <=> Enzyme N6-(lipoyl)lysine. Enzyme N6-(dihydrolipoyl)lysine + NAD+ <=> Enzyme N6-(lipoyl)lysine + NADH + H+ (R07618, EC 1.8.1.4). Catalysed by dihydrolipoyl dehydrogenase: YN1551_1757, YN1551_2049, YN1551_3112.
- L-Methionine => S-Adenosyl-L-methionine. Orthophosphate + Diphosphate + S-Adenosyl-L-methionine <=> ATP + L-Methionine + H2O (R00177, EC 2.5.1.6). Catalysed by S-adenosylmethionine synthetase: YN1551_0861.
- Nicotinate => Nicotinate D-ribonucleotide. Nicotinate D-ribonucleotide + Diphosphate + ADP + Orthophosphate <=> Nicotinate + 5-Phospho-alpha-D-ribose 1-diphosphate + ATP + H2O + H+ (R01724, EC 6.3.4.21). Catalysed by nicotinate phosphoribosyltransferase: YN1551_1059.
- Cob(I)alamin => Cobamide coenzyme. ATP + Cob(I)alamin <=> Triphosphate + Cobamide coenzyme (R01492, EC 2.5.1.17). Catalysed by cob(I)alamin adenosyltransferase: YN1551_1082, YN1551_1289.
- 5,6,7,8-Tetrahydromethanopterin => Tetrahydrosarcinapterin. ATP + 5,6,7,8-Tetrahydromethanopterin + L-Glutamate <=> ADP + Orthophosphate + Tetrahydrosarcinapterin (R09594, EC 6.3.2.33). Catalysed by tetrahydromethanopterin:alpha-L-glutamate ligase: YN1551_2746.
- Reduced FMN => Dimethylbenzimidazole. Reduced FMN + Oxygen <=> Dimethylbenzimidazole + D-Erythrose 4-phosphate + H2O (R09083, EC 1.13.11.79). Catalysed by 5,6-dimethylbenzimidazole synthase: YN1551_3111.
- Octanoic acid => [Lipoyl-carrier protein E2]-N6-octanoyl-L-lysine. ATP + Octanoic acid + Lipoyl-carrier protein E2 <=> [Lipoyl-carrier protein E2]-N6-octanoyl-L-lysine + AMP + Diphosphate (R12429, EC 6.3.1.20). Catalysed by lipoate---protein ligase: YN1551_0566, YN1551_0569, YN1551_1696.

[Modules complete in this genome]
- Adenine ribonucleotide biosynthesis, IMP => ADP,ATP (M00049)
- De novo pyrimidine biosynthesis, glutamine (+ PRPP) => UMP (M00051)
- Pyrimidine ribonucleotide biosynthesis, UMP => UDP/UTP,CDP/CTP (M00052)
- Molybdenum cofactor biosynthesis, GTP => molybdenum cofactor (M00880)
- Pyridoxal phosphate biosynthesis, R5P + glyceraldehyde-3P + glutamine => pyridoxal-P (M00916)
